Fructose and mannose metabolism in an organism or community that the file does not name
Subsystem of PST_pao1_temp_biomass_v3 (gregmedlock/psy_recon), a genome-scale metabolic model of an organism or community that the file does not name. It holds 5 reactions and 5 genes.
The model file names no subsystems; reactions are grouped by the subsystem or pathway that their identifiers have in BiGG, VMH, KEGG or MetaCyc, so a group may be only a fragment of its pathway.

1. D-Mannitol:NAD+ 2-oxidoreductase, EC 1.1.1.11, 1.1.1.124, 1.1.1.138
   NAD + D-Mannitol <=> NADH + H+ + D-Fructose  (cytosol)
   Genes: PSPTO_2703

2. GDP-D-mannose:NAD+ 6-oxidoreductase, EC 1.1.1.132
   H2O + 2 NAD + GDP-mannose <=> 2 NADH + 3 H+ + GDP-D-mannuronate  (cytosol)
   Genes: PSPTO_1243

3. GDP-mannose 4,6-hydro-lyase (GDP-4-dehydro-6-deoxy-D-mannose-forming), EC 4.2.1.47
   GDP-mannose => H2O + GDP-4-dehydro-D-rhamnose  (cytosol)
   Genes: PSPTO_1005

4. D-Mannose 6-phosphate 1,6-phosphomutase, EC 5.4.2.8
   D-mannose-6-phosphate <=> D-Mannose1-phosphate  (cytosol)
   Genes: PSPTO_0083

5. ATP:D-fructose-1-phosphate 6-phosphotransferase, EC 2.7.1.56
   ATP + D-fructose-1-phosphate <=> ADP + H+ + D-fructose-1,6-bisphosphate  (cytosol)
   Genes: PSPTO_0955 and unknown gene

Genes: PSPTO_2703, PSPTO_1243, PSPTO_1005, PSPTO_0083, PSPTO_0955